A KEGG organism pathway
Organism: Bacillus velezensis SQR9 (Prokaryotes > Bacteria > Bacilli > Bacillus)
Derived from the reference map by orthology, which does not show that the pathway is active here.

[Reaction sequence 1]
1) L-Aspartate => Iminoaspartate. L-Aspartate + Oxygen <=> Iminoaspartate + Hydrogen peroxide (R00481, EC 1.4.3.16). Catalysed by L-aspartate oxidase: nadB (V529_27790).
2) Iminoaspartate => Quinolinate. Quinolinate + 2 H2O + Orthophosphate <=> Iminoaspartate + Glycerone phosphate (R04292, EC 2.5.1.72). Catalysed by quinolinate synthase: nadA (V529_27770).
3) Quinolinate => Nicotinate D-ribonucleotide. Nicotinate D-ribonucleotide + Diphosphate + CO2 <=> Quinolinate + 5-Phospho-alpha-D-ribose 1-diphosphate (R03348, EC 2.4.2.19). Catalysed by nicotinate-nucleotide pyrophosphorylase (carboxylating): nadC (V529_27780).
4) Nicotinate D-ribonucleotide <=> Deamino-NAD+. ATP + Nicotinate D-ribonucleotide <=> Diphosphate + Deamino-NAD+ (R03005, EC 2.7.7.18). Catalysed by nicotinate-nucleotide adenylyltransferase: nadD (V529_26690).
5) Deamino-NAD+ => NAD+. ATP + Deamino-NAD+ + Ammonia <=> AMP + Diphosphate + NAD+ (R00189, EC 6.3.1.5). Catalysed by NAD+ synthase: nadE (V529_02990).

[Further reactions]
  Succinate semialdehyde => Succinate. Succinate semialdehyde + NAD+ + H2O <=> Succinate + NADH + H+ (R00713, EC 1.2.1.16). Catalysed by succinate-semialdehyde dehydrogenase / glutarate-semialdehyde dehydrogenase: gabD (V529_03770).
  Succinate semialdehyde => Succinate. Succinate semialdehyde + NADP+ + H2O <=> Succinate + NADPH + H+ (R00714, EC 1.2.1.16, 1.2.1.79). Catalysed by succinate-semialdehyde dehydrogenase / glutarate-semialdehyde dehydrogenase: gabD.
  Nicotinate D-ribonucleotide <=> Nicotinate. Nicotinate D-ribonucleotide + Diphosphate + ADP + Orthophosphate <=> Nicotinate + 5-Phospho-alpha-D-ribose 1-diphosphate + ATP + H2O + H+ (R01724, EC 6.3.4.21). Catalysed by nicotinate phosphoribosyltransferase: yueK (V529_31420).
  Nicotinate D-ribonucleotide => Nicotinate D-ribonucleoside. Nicotinate D-ribonucleotide + H2O <=> Nicotinate D-ribonucleoside + Orthophosphate (R03346, EC 3.1.3.5). Catalysed by 5'-nucleotidase: yhcR (V529_08800); 2',3'-cyclic-nucleotide 2'-phosphodiesterase / 3'-nucleotidase / 5'-nucleotidase: yfkN (V529_07420).
  Nicotinate D-ribonucleoside <=> Nicotinate. Nicotinate D-ribonucleoside + Orthophosphate <=> Nicotinate + alpha-D-Ribose 1-phosphate + H+ (R02295, EC 2.4.2.1). Catalysed by purine-nucleoside phosphorylase: punA (V529_24300); purine-nucleoside phosphorylase: deoD (V529_19750).
  Nicotinamide D-ribonucleotide <=> NAD+. ATP + Nicotinamide D-ribonucleotide <=> Diphosphate + NAD+ (R00137, EC 2.7.7.18). Catalysed by nicotinate-nucleotide adenylyltransferase: nadD.
  NAD+ => NADP+. ATP + NAD+ <=> ADP + NADP+ (R00104, EC 2.7.1.23). Catalysed by NAD+ kinase: ppnK (V529_11100), ppnK (V529_29370).
  NAD+ => Nicotinamide. NAD+ + Histone N6-acetyl-L-lysine + H2O <=> Nicotinamide + Histone-L-lysine + O-Acetyl-ADP-ribose + H+ (R10633, EC 2.3.1.286). Catalysed by NAD-dependent protein deacetylase/lipoamidase: npdA (V529_09240).
  NAD+ => Nicotinamide. NAD+ + Protein N6-acetyl-L-lysine + H2O <=> Nicotinamide + Protein lysine + O-Acetyl-ADP-ribose + H+ (R10634, EC 2.3.1.286). Catalysed by NAD-dependent protein deacetylase/lipoamidase: npdA.
  Nicotinamide D-ribonucleotide => Nicotinamide-beta-riboside. Nicotinamide D-ribonucleotide + H2O <=> Nicotinamide-beta-riboside + Orthophosphate (R02323, EC 3.1.3.5). Catalysed by 5'-nucleotidase: yhcR; 2',3'-cyclic-nucleotide 2'-phosphodiesterase / 3'-nucleotidase / 5'-nucleotidase: yfkN.
  Nicotinamide-beta-riboside <=> Nicotinamide. Nicotinamide-beta-riboside + Orthophosphate <=> Nicotinamide + alpha-D-Ribose 1-phosphate (R02294, EC 2.4.2.1). Catalysed by purine-nucleoside phosphorylase: punA; purine-nucleoside phosphorylase: deoD.

This pathway is Nicotinate and nicotinamide metabolism - Bacillus velezensis SQR9.
KEGG pathway bamy00760
Class: Metabolism > Metabolism of cofactors and vitamins

[Modules complete in this genome]
  NAD biosynthesis, aspartate => quinolinate => NAD (M00115)
